Pathway: Base excision repair - Escherichia coli O6:K15:H31 536 (UPEC)
KEGG pathway ecp03410
Organism: Escherichia coli O6:K15:H31 536 (UPEC) (Prokaryotes > Bacteria > Enterobacteria > Escherichia)
The steps and any description are KEGG's general ones. This genome's genes are matched to them by orthology.
Class: Genetic Information Processing > Replication and repair

[Genes]
- ECP_1578: endonuclease III [K10773; EC 3.2.2.-, 4.2.99.18]
- ECP_2582: uracil-DNA glycosylase [K03648; EC 3.2.2.27]
- ECP_2955: A/G-specific adenine glycosylase [K03575; EC 3.2.2.31]
- ECP_3733: formamidopyrimidine-DNA glycosylase [K10563; EC 3.2.2.23, 4.2.99.18]
- ECP_0727: endonuclease VIII [K05522; EC 3.2.2.-, 4.2.99.18]
- ECP_2108: DNA-3-methyladenine glycosylase II [K01247; EC 3.2.2.21]
- ECP_3158: G/U mismatch-specific DNA glycosylase [K03649; EC 3.2.2.28]
- ECP_1695: exodeoxyribonuclease III [K01142; EC 3.1.11.2]
- ECP_2199: endonuclease IV [K01151; EC 3.1.21.2]
- ECP_4074: DNA polymerase I [K02335; EC 2.7.7.7]
- ECP_2885: single-stranded-DNA-specific exonuclease RecJ [K07462; EC 3.1.-.-]
- ECP_3745: hypothetical DNA ligase-like protein YicF [K01972; EC 6.5.1.2]
- ECP_2435: DNA ligase [K01972; EC 6.5.1.2]
